ecModel (SysBioChalmers/EnzymeConstrained_humanModels): Isolated
Organism: Homo sapiens
20 reactions and 457 genes.
The model file names no subsystems; reactions are grouped by the subsystem or pathway that their identifiers have in BiGG, VMH, KEGG or MetaCyc, so a group may be only a fragment of its pathway.

- [phosphorylase A] + 4 H2O -> 2 [phosphorylase B] + 4 Pi in the cytosol. HMR_9489 (EC 3.1.3.17), encoded by PHKA2 or PHKA1 or PHKB or PHKG2 or PHKG1 or CALM1.
- 2 [phosphorylase B] + 4 ATP -> pmet_HMR_9488 in the cytosol. (arm), encoded by PHKA2 or PHKA1 or PHKB or PHKG2 or PHKG1 or CALM1.
- [myosin light chain]-phosphate + H2O -> m00190c + Pi in the cytosol. HMR_9494 (EC 3.1.3.53), encoded by MYLK or MYLK2 or OBSL1 or MYLK3 or MYLK4.
- m00190c + ATP -> pmet_HMR_9493 in the cytosol. (arm), encoded by MYLK or MYLK2 or OBSL1 or MYLK3 or MYLK4.
- H2O + retinyl palmitate -> palmitate + retinol in the extracellular. HMR 9561, encoded by CLPS.
- cocaine + H2O -> pmet_HMR_8643 in the cytosol. (arm), encoded by CES3 or CES2 or CES1.
- cocaine [endoplasmic reticulum] + H2O [endoplasmic reticulum] + 1.19577e-07 prot_O00748 [extracellular] -> benzoate [endoplasmic reticulum] + ecgonine-methyl ester [endoplasmic reticulum]. (No1), encoded by CES2.
- hippurate + SAM -> pmet_HMR_9474 in the cytosol. (arm), encoded by COMT or LRRC51.
- 2 H2O + kinetensin -> pmet_HMR_9483 in the extracellular. (arm), encoded by TPSD1 or TPSAB1 or TPSB2.
- [pyruvate dehydrogenase (acetyl transferring)]-phosphate + H2O -> pmet_HMR_9516 in the cytosol. (arm), encoded by PDP1 or PDP2.
- [pyruvate dehydrogenase (acetyl transferring)] + ATP -> pmet_HMR_9517 in the cytosol. (arm), encoded by PDK4 or PDK2 or PDK3 or PDK1.
- AKG + H+ + O2 + procollagen-L-lysine -> pmet_HMR_9553 in the cytosol. (arm), encoded by PLOD1 or PLOD3 or PLOD2.
- H2O + lactose-6-phosphate -> pmet_HMR_9556 in the extracellular. (arm), encoded by LCT or GLB1L or GLB1.
- gamma-glutamyl-beta-cyanoalanine + H2O -> pmet_HMR_9571 in the extracellular. (arm), encoded by GGT5 or GGT1 or GGTLC2 or GGT7 or ENSG00000133475 or GGT6.
- glutamate + L-3-cyanoalanine -> pmet_HMR_9572 in the extracellular. (arm), encoded by GGT5 or GGT1 or GGTLC2 or GGT7 or ENSG00000133475 or GGT6.
- [protein] + ATP -> pmet_HMR_9577 in the cytosol. (arm), encoded by CAMKK1 or PRKAR2B or MAP3K14 or MAP3K9 or CDKL3 or MARK4 or CDKL5 or CAMK1G or CDK11A or DYRK4 or MAP4K3 or MAP4K5 or CLK1 or PRKCH or VRK2 or MAP2K3 or DAPK2 or TRIO or MAPK9 or EIF2AK2 or CDK14 or CAMK2B or RIOK2 or CDK17 or WNK1 or HIPK2 or PKN2 or MAP2K4 or SLK or PRKCQ or CDK13 or PRKCZ or ROCK1 or MAST4 or MAPK6 or TESK2 or CSNK2A2 or CAMK2A or MAP4K4 or RPS6KA2 or MYO3B or PRKACA or RPS6KA6 or SPEG or MARK2 or STK10 or MAP3K13 or NUAK1 or MARK3 or MAP2K7 or PAK3 or ARAF or MKNK1 or MOK or STK17B or ULK2 or MAP3K4 or MAST2 or EIF2AK1 or NLK or AURKA or MAPKAPK5 or IRAK3 or MAP3K20 or TRPM7 or MAP3K1 or MYO3A or SRPK1 or CDC7 or MAST3 or MKNK2 or MAPK1 or CDKL1 or VRK1 or RPS6KA5 or SGK2 or STK4 or CSNK2A1 or PAK5 or RIOK3 or PIM2 or CDK16 or STK24 or MAPK3 or SGK3 or RIPK2 or IKBKB or STK3 or MAP4K1 or DMPK or VRK3 or AURKC or DYRK1B or AKT2 or PRKD2 or MAST1 or CDK6 or PRKAG2 or LIMK1 or TGFBR1 or TESK1 or MAPK8 or BMPR1A or MAP3K8 or RPS6KB1 or PRKAR1A or MAP2K6 or MAPK10 or HIPK3 or CAMKK2 or MAK or MAPK14 or STK38 or CILK1 or PRP4K or TTK or CERT1 or CLK4 or CSNK1A1 or PRKAR2A or NEK11 or MAPKAPK3 or ACVR2B or NEK4 or ACVR1 or STK16 or PASK or STK25 or PRKD3 or AAK1 or MARK1 or AKT3 or CDK18 or NEK2 or RPS6KA1 or STK11 or SGK1 or NEK6 or NEK9 or MASTL or ACVR2A or CIT or PKN1 or CDK2 or ACVR1C or RIOK1 or GTF2F1 or STK35 or WNK4 or PRKCG or MAP2K2 or DYRK2 or PKMYT1 or EIF2AK4 or RIPK3 or PRKCSH or STK33 or PAK4 or MAP3K10 or PNCK or LATS1 or PRKAB2 or RAF1 or PRKAA1 or CDK8 or DSTYK or DCLK1 or CSNK1G2 or CDK7 or IRAK2 or CAMK1 or ROCK2 or ERN2 or STK26 or TAOK3 or SRPK2 or MAP3K7 or AMHR2 or CDK4 or ACVR1B or NEK3 or RPS6KC1 or CDK9 or PRPF4 or PIM1 or RIPK1 or NEK1 or MAP2K5 or ENSG00000137843 or CDK15 or PRKG2 or BMPR1B or BMP2K or CDKL2 or ACVRL1 or MAP3K12 or TSSK4 or ULK3 or PDPK1 or MINK1 or CSNK1D or MAPK4 or HUNK or AKT1 or PLK4 or MAP3K6 or PRKACB or DYRK3 or MAP3K21 or CDC42BPA or CAMK2D or PLK2 or MYLK4 or TLK2 or CASK or TAF1 or CAMK2G or PAK1 or ATM or CHEK1 or TAOK2 or LATS2 or CSNK1G3 or NEK7 or UHMK1 or CAMK4 or STK32B or PRKCA or LRRK1 or TNIK or CDK19 or TTN or CDK20 or MAPK13 or BUB1B or SMG1 or DYRK1A or BRAF or PINK1 or PSKH1 or KALRN or PKN3 or BRSK1 or TAOK1 or SIK3 or NEK8 or RPS6KA4 or PRKAA2 or TSSK3 or MAPKAPK2 or HIPK1 or STK36 or TGFBR2 or NUAK2 or PRKCI or SNRK or PRKCD or STK17A or CDK5 or FASTK or PRKACG or WNK2 or MELK or STK32C or ILK or WEE1 or MAPK7 or PRKCB or PLK1 or CDK12 or DAPK3 or ULK4 or MAP4K2 or PBK or MLKL or MAP2K1 or CSNK1G1 or STK32A or BUB1 or MAP3K2 or SIK2 or CDK1 or DCLK2 or PRKCE or CDC42BPG or EIF2AK3 or TP53RK or MOS or OXSR1 or MAP3K11 or PLK3 or BRSK2 or ATR or RPS6KB2 or CLK2 or ULK1 or RPS6KA3 or TSSK6 or ERN1 or GAK or AURKB or CLK3 or CSNK1A1L or PAK2 or MAP3K15 or MAPK15 or LMTK1 or LIMK2 or CAMK1D or RIPK4 or TBK1 or CHEK2 or PRKX or IRAK1 or PRKD1 or SRPK3 or CDK10 or MAPK11 or BCR or MAPK12 or PRKAR1B or SBK1 or LRRK2 or STK31 or PIK3R4 or WNK3 or DAPK1 or NEK5 or MAP3K5 or IRAK4 or PIM3 or TLK1 or STK39 or CDC42BPB or MAP3K3 or BMPR2 or WHR1 or CSNK2B or CDKL4 or STK38L or CHUK or CSNK1E or WEE2 or CDK11B or CDK3 or PRKDC.
- H2O + phosphoprotein -> pmet_HMR_9578 in the cytosol. (arm), encoded by PPP5C or PHLPP2 or CTDP1 or PPP2R3A or PPP2R2C or DUSP13B or DUSP12 or PHLPP1 or SSH1 or PPM1F or CDKN3 or PPM1A or PPP2CB or PPP2R1A or PPP3CB or DUSP3 or PTPMT1 or DUSP16 or EPM2A or DUSP22 or PPP2CA or PPM1G or PPP6C or PPP1R3C or DUSP1 or DUSP4 or PPP3CC or RPAP2 or STYXL1 or DUSP9 or PPP1R1B or ILKAP or DUSP26 or PPP1R1A or PPP2R1B or PPM1B or DUSP5 or PPP3CA or DUSP6 or SSH2 or DUSP10 or DUSP11 or CTDSP1 or CTDSPL or DUSP15 or PPP4C or PPP2R2B or DUSP2 or DUSP23 or SSU72 or DUSP19 or PPM1K or DUSP7 or PPM1M or UBLCP1 or DUSP18 or ENSG00000167393 or PPM1D or PPP1CA or SSH3 or PPM1E or CTDSP2 or PPP1R2 or DUSP8 or PPP1CC or DUSP28 or DUSP21 or STYXL2 or PPP1CB or PPP3R1 or PPP2R2A or PGAM5.
- GTP [cytosol] + L-hydroxylysine [cytosol] + 0.00019984 prot_A2RU49 [extracellular] -> GDP [cytosol] + 5-Phosphonooxy-L-lysine [cytosol]. (No1), encoded by HYKK.
- H2O [cytosol] + 5-Phosphonooxy-L-lysine [cytosol] + 0.00868056 prot_Q8IUZ5 [extracellular] -> 2-aminoadipate 6-semialdehyde [cytosol] + NH3 [cytosol] + Pi [cytosol]. (No1), encoded by PHYKPL.
- GDP [cytosol] + 5-Phosphonooxy-L-lysine [cytosol] + 2.52525e-06 prot_A2RU49 [extracellular] -> GTP [cytosol] + L-hydroxylysine [cytosol]. (reversible) (No1), encoded by HYKK.